Lactobacillus fabifermentans T30PCM01 (Tjmoutinho/Lactobacillus): Pantothenate and CoA biosynthesis
Organism: Lactiplantibacillus fabifermentans T30PCM01
11 reactions and 7 genes.
The model file names no subsystems; reactions are grouped by the subsystem or pathway that their identifiers have in BiGG, VMH, KEGG or MetaCyc, so a group may be only a fragment of its pathway.

- ATP + PAN ⇌ ADP + H+ + 4-phosphopantothenate in the cytosol. ATP:pantothenate 4'-phosphotransferase (EC 2.7.1.33), encoded by 1400520_._3_._peg_._784 or 1400520_._3_._peg_._784.
- CTP + L-Cysteine + 4-phosphopantothenate → PPi + CMP + 2 H+ + (R)-4'-Phosphopantothenoyl-L-cysteine in the cytosol. (R)-4'-Phosphopantothenate:L-cysteine ligase (EC 6.3.2.5), encoded by 1400520_._3_._peg_._1374.
- ATP + N-Pantothenoylcysteine ⇌ ADP + H+ + (R)-4'-Phosphopantothenoyl-L-cysteine in the cytosol. ATP:pantothenate 4'-phosphotransferase (EC 2.7.1.33), encoded by 1400520_._3_._peg_._784.
- H+ + (R)-4'-Phosphopantothenoyl-L-cysteine → CO2 + Phosphopantetheine in the cytosol. N-[(R)-4'-Phosphopantothenoyl]-L-cysteine carboxy-lyase (EC 4.1.1.36), encoded by 1400520_._3_._peg_._1374 and 1400520_._3_._peg_._1374.
- ATP + Phosphopantetheine ⇌ PPi + Dephospho-CoA in the cytosol. ATP:pantetheine-4'-phosphate adenylyltransferase (EC 2.7.7.3), encoded by 1400520_._3_._peg_._1876.
- ATP + Dephospho-CoA → ADP + CoA + H+ in the cytosol. ATP:dephospho-CoA 3'-phosphotransferase (EC 2.7.1.24), encoded by 1400520_._3_._peg_._1271.
- ATP + Pantetheine ⇌ ADP + H+ + Phosphopantetheine in the cytosol. ATP:pantothenate 4'-phosphotransferase (EC 2.7.1.33, 2.7.1.34), encoded by 1400520_._3_._peg_._784.
- ATP + L-Cysteine + 4-phosphopantothenate → PPi + AMP + 2 H+ + (R)-4'-Phosphopantothenoyl-L-cysteine in the cytosol. (R)-4'-Phosphopantothenate:L-cysteine ligase (EC 6.3.2.5, 6.3.2.51), encoded by 1400520_._3_._peg_._1374.
- NADP + Pantoate ⇌ NADPH + H+ + 2-Dehydropantoate in the cytosol. (R)-Pantoate:NADP+ 2-oxidoreductase (EC 1.1.1.169), encoded by (1400520_._3_._peg_._2188 or 1400520_._3_._peg_._2418) or (1400520_._3_._peg_._2188 or 1400520_._3_._peg_._2418).
- H2O + 3-Methyl-2-oxobutanoate + 5-10-Methylenetetrahydrofolate ⇌ Tetrahydrofolate + 2-Dehydropantoate in the cytosol. 5,10-Methylenetetrahydrofolate:3-methyl-2-oxobutanoate hydroxymethyltransferase (EC 2.1.2.11), encoded by 1400520_._3_._peg_._2341.
- CoA + apo-ACP → Adenosine 3-5-bisphosphate + ACP in the cytosol. CoA:apo-[acyl-carrier-protein] pantetheinephosphotransferase (EC 2.7.8.-, 2.7.8.7), no gene assigned.

Genes: 1400520_._3_._peg_._1374, 1400520_._3_._peg_._1271, 1400520_._3_._peg_._1876, 1400520_._3_._peg_._784, 1400520_._3_._peg_._2188, 1400520_._3_._peg_._2418, 1400520_._3_._peg_._2341